Heme synthesis in an organism or community that the file does not name
Subsystem of Pseudomonas_E_iridis_S13_bc10_testmultiplegenomes (TheMEMOLab/SalmonMicrobialGenomeAtlas_SMGA), a genome-scale metabolic model of an organism or community that the file does not name. It holds 10 reactions and 12 genes.

- Fe2+ + Protoporphyrin -> 2 H+ + Protoheme in the cytosol. Ferrochelatase, Cytosol, encoded by Pseudomonas_E_iridis_S13_bc10__testmultiplegenomes.RAST.CDS.1555 or Pseudomonas_E_iridis_S13_bc10__testmultiplegenomes.RAST.CDS.5548.
- Farnesyl diphosphate + H2O + Protoheme -> Heme O + Diphosphate in the cytosol. Heme O synthase (EC 2.5.1.-), encoded by Pseudomonas_E_iridis_S13_bc10__testmultiplegenomes.RAST.CDS.4372 or Pseudomonas_E_iridis_S13_bc10__testmultiplegenomes.RAST.CDS.5638.
- L-Glutamate 1-semialdehyde <-> 5-Amino-4-oxopentanoate in the cytosol. glutamate-1-semialdehyde aminotransferase (EC 5.4.3.8), encoded by Pseudomonas_E_iridis_S13_bc10__testmultiplegenomes.RAST.CDS.5318.
- 2 5-Amino-4-oxopentanoate -> 2 H2O + H+ + Porphobilinogen in the cytosol. Porphobilinogen Synthase (EC 4.2.1.24), encoded by Pseudomonas_E_iridis_S13_bc10__testmultiplegenomes.RAST.CDS.4778 or Pseudomonas_E_iridis_S13_bc10__testmultiplegenomes.RAST.CDS.741.
- H2O + 4 Porphobilinogen -> Hydroxymethylbilane + 4 Ammonium in the cytosol. Hydroxymethylbilane Synthase (EC 2.5.1.61, 4.3.1.8), encoded by Pseudomonas_E_iridis_S13_bc10__testmultiplegenomes.RAST.CDS.4757.
- Hydroxymethylbilane -> H2O + Uroporphyrinogen III in the cytosol. Uroporphyrinogen-Iii Synthase (EC 4.2.1.75), encoded by Pseudomonas_E_iridis_S13_bc10__testmultiplegenomes.RAST.CDS.4758.
- 4 H+ + Uroporphyrinogen III -> 4 CO2 + Coproporphyrinogen III in the cytosol. Uroporphyrinogen Decarboxylase (Uroporphyrinogen Iii) (EC 4.1.1.37), encoded by Pseudomonas_E_iridis_S13_bc10__testmultiplegenomes.RAST.CDS.4061.
- Coproporphyrinogen III + 2 H+ + O2 -> 2 CO2 + 2 H2O + Protoporphyrinogen IX in the cytosol. Coproporphyrinogen Oxidase (O2 Required) (EC 1.3.3.3), encoded by Pseudomonas_E_iridis_S13_bc10__testmultiplegenomes.RAST.CDS.4419.
- 2 H+ + NADH + O2 + Precorrin 3 A -> H2O + NAD+ + Precorrin 3B in the cytosol. precorrin-3A,NADH:oxygen oxidoreductase (20-hydroxylating), encoded by Pseudomonas_E_iridis_S13_bc10__testmultiplegenomes.RAST.CDS.3846.
- UroporphyrinogenI + 4 H+ -> 4 CO2 + Coproporphyrinogen I in the cytosol. uroporphyrinogen decarboxylase (uroporphyrinogen I), encoded by Pseudomonas_E_iridis_S13_bc10__testmultiplegenomes.RAST.CDS.4061.